# Biosynthesis of secondary metabolites - Methanoculleus bourgensis MAB1 (part 1 of 2)
KEGG pathway mema01110
Organism: Methanoculleus bourgensis MAB1 (Prokaryotes > Archaea > Methanobacteriota > Methanoculleus)
The steps and any description are KEGG's general ones. This genome's genes are matched to them by orthology.
Class: Pathway map

[C10-C20 isoprenoid biosynthesis, bacteria (module M00364, complete in this genome)]
Step 1: Dimethylallyl diphosphate + Isopentenyl diphosphate <=> Geranyl diphosphate. Dimethylallyl diphosphate + Isopentenyl diphosphate <=> Diphosphate + Geranyl diphosphate (R01658, EC 2.5.1.1). Catalysed by geranylgeranyl diphosphate synthase, type I: MMAB1_0737.
Step 2: Geranyl diphosphate + Isopentenyl diphosphate <=> trans,trans-Farnesyl diphosphate. Geranyl diphosphate + Isopentenyl diphosphate <=> Diphosphate + trans,trans-Farnesyl diphosphate (R02003, EC 2.5.1.10). Catalysed by geranylgeranyl diphosphate synthase, type I: MMAB1_0737.
Step 3: trans,trans-Farnesyl diphosphate + Isopentenyl diphosphate <=> Geranylgeranyl diphosphate. trans,trans-Farnesyl diphosphate + Isopentenyl diphosphate <=> Diphosphate + Geranylgeranyl diphosphate (R02061, EC 2.5.1.29). Catalysed by geranylgeranyl diphosphate synthase, type I: MMAB1_0737.

[Histidine biosynthesis, PRPP => histidine (module M00026, partly present)]
Step 1: 5-Phospho-alpha-D-ribose 1-diphosphate <=> 1-(5-Phospho-D-ribosyl)-ATP. 1-(5-Phospho-D-ribosyl)-ATP + Diphosphate <=> ATP + 5-Phospho-alpha-D-ribose 1-diphosphate (R01071, EC 2.4.2.17). Catalysed by ATP phosphoribosyltransferase: hisG (MMAB1_1162), hisG (MMAB1_3370).
Step 2: 1-(5-Phospho-D-ribosyl)-ATP <=> Phosphoribosyl-AMP. 1-(5-Phospho-D-ribosyl)-ATP + H2O <=> Phosphoribosyl-AMP + Diphosphate (R04035, EC 3.6.1.31). Catalysed by phosphoribosyl-ATP pyrophosphohydrolase: hisE (MMAB1_0795).
Step 3: Phosphoribosyl-AMP <=> 5-(5-Phospho-D-ribosylaminoformimino)-1-(5-phosphoribosyl)-imidazole-4-carboxamide. Phosphoribosyl-AMP + H2O <=> 5-(5-Phospho-D-ribosylaminoformimino)-1-(5-phosphoribosyl)-imidazole-4-carboxamide (R04037, EC 3.5.4.19). Catalysed by phosphoribosyl-AMP cyclohydrolase: hisI (MMAB1_0327).
Step 4: 5-(5-Phospho-D-ribosylaminoformimino)-1-(5-phosphoribosyl)-imidazole-4-carboxamide <=> N-(5'-Phospho-D-1'-ribulosylformimino)-5-amino-1-(5''-phospho-D-ribosyl)-4-imidazolecarboxamide (R04640, EC 5.3.1.16). Catalysed by phosphoribosylformimino-5-aminoimidazole carboxamide ribotide isomerase: MMAB1_1010, hisA (MMAB1_1161).
Step 5: N-(5'-Phospho-D-1'-ribulosylformimino)-5-amino-1-(5''-phospho-D-ribosyl)-4-imidazolecarboxamide <=> D-erythro-1-(Imidazol-4-yl)glycerol 3-phosphate. N-(5'-Phospho-D-1'-ribulosylformimino)-5-amino-1-(5''-phospho-D-ribosyl)-4-imidazolecarboxamide + L-Glutamine <=> D-erythro-1-(Imidazol-4-yl)glycerol 3-phosphate + 1-(5'-Phosphoribosyl)-5-amino-4-imidazolecarboxamide + L-Glutamate (R04558, EC 4.3.2.10). Catalysed by imidazole glycerol-phosphate synthase subunit HisF: hisF (MMAB1_2196); imidazole glycerol-phosphate synthase subunit HisH: hisH (MMAB1_2906).
Step 6: D-erythro-1-(Imidazol-4-yl)glycerol 3-phosphate <=> 3-(Imidazol-4-yl)-2-oxopropyl phosphate. D-erythro-1-(Imidazol-4-yl)glycerol 3-phosphate <=> 3-(Imidazol-4-yl)-2-oxopropyl phosphate + H2O (R03457, EC 4.2.1.19). Catalysed by imidazoleglycerol-phosphate dehydratase: hisB (MMAB1_1160).
Step 7: 3-(Imidazol-4-yl)-2-oxopropyl phosphate <=> L-Histidinol phosphate. L-Histidinol phosphate + 2-Oxoglutarate <=> 3-(Imidazol-4-yl)-2-oxopropyl phosphate + L-Glutamate (R03243, EC 2.6.1.9). Catalysed by histidinol-phosphate aminotransferase: hisC (MMAB1_0598).
Step 8: L-Histidinol phosphate <=> L-Histidinol. Reaction R03013. No gene is listed for this step.
Step 9: L-Histidinol <=> L-Histidinal. L-Histidinol + NAD+ <=> L-Histidinal + NADH + H+ (R03012, EC 1.1.1.23). Catalysed by histidinol dehydrogenase: MMAB1_0626.
Step 10: L-Histidinal <=> L-Histidine. L-Histidinal + H2O + NAD+ <=> L-Histidine + NADH + H+ (R01163, EC 1.1.1.23). Catalysed by histidinol dehydrogenase: MMAB1_0626.

[Valine/isoleucine biosynthesis, pyruvate => valine / 2-oxobutanoate => isoleucine (module M00019, partly present)]
Step 1: Pyruvate <=> (S)-2-Acetolactate. (S)-2-Acetolactate + CO2 <=> 2 Pyruvate (R00226, EC 2.2.1.6). Catalysed by acetolactate synthase I/II/III large subunit: ilvI (MMAB1_3044); acetolactate synthase I/III small subunit: ilvH (MMAB1_3045).
Step 2: (S)-2-Acetolactate <=> 3-Hydroxy-3-methyl-2-oxobutanoic acid (R05071, EC 1.1.1.86). Catalysed by ketol-acid reductoisomerase: ilvC (MMAB1_1759).
Step 3: 3-Hydroxy-3-methyl-2-oxobutanoic acid <=> (R)-2,3-Dihydroxy-3-methylbutanoate. (R)-2,3-Dihydroxy-3-methylbutanoate + NADP+ <=> 3-Hydroxy-3-methyl-2-oxobutanoic acid + NADPH + H+ (R04440, EC 1.1.1.86). Catalysed by ketol-acid reductoisomerase: ilvC.
Alternative to steps 2-3: (S)-2-Acetolactate => (R)-2,3-Dihydroxy-3-methylbutanoate. (R)-2,3-Dihydroxy-3-methylbutanoate + NADP+ <=> (S)-2-Acetolactate + NADPH + H+ (R04439, EC 1.1.1.86). Catalysed by ketol-acid reductoisomerase: ilvC.
Step 4: (R)-2,3-Dihydroxy-3-methylbutanoate <=> 3-Methyl-2-oxobutanoic acid. Reaction R04441. No gene is listed for this step.
Step 5: 3-Methyl-2-oxobutanoic acid <=> L-Valine. L-Valine + 2-Oxoglutarate <=> 3-Methyl-2-oxobutanoic acid + L-Glutamate (R01214, EC 2.6.1.42). Catalysed by branched-chain amino acid aminotransferase: ilvE (MMAB1_0935).
Step 6: New starting compound: 2-Oxobutanoate <=> (S)-2-Aceto-2-hydroxybutanoate. Pyruvate + 2-Oxobutanoate <=> (S)-2-Aceto-2-hydroxybutanoate + CO2 (R08648, EC 2.2.1.6). Catalysed by acetolactate synthase I/II/III large subunit: ilvI; acetolactate synthase I/III small subunit: ilvH.
Step 7: (S)-2-Aceto-2-hydroxybutanoate <=> (R)-3-Hydroxy-3-methyl-2-oxopentanoate (R05069, EC 1.1.1.86). Catalysed by ketol-acid reductoisomerase: ilvC.
Step 8: (R)-3-Hydroxy-3-methyl-2-oxopentanoate <=> (R)-2,3-Dihydroxy-3-methylpentanoate. (R)-2,3-Dihydroxy-3-methylpentanoate + NADP+ <=> (R)-3-Hydroxy-3-methyl-2-oxopentanoate + NADPH + H+ (R05068, EC 1.1.1.86). Catalysed by ketol-acid reductoisomerase: ilvC.
Step 9: (R)-2,3-Dihydroxy-3-methylpentanoate <=> (S)-3-Methyl-2-oxopentanoic acid. Reaction R05070. No gene is listed for this step.
Step 10: (S)-3-Methyl-2-oxopentanoic acid <=> L-Isoleucine. L-Isoleucine + 2-Oxoglutarate <=> (S)-3-Methyl-2-oxopentanoic acid + L-Glutamate (R02199, EC 2.6.1.42). Catalysed by branched-chain amino acid aminotransferase: ilvE.

[C5 isoprenoid biosynthesis, mevalonate pathway, archaea (module M00849, partly present)]
Step 1: Acetyl-CoA <=> Acetoacetyl-CoA. 2 Acetyl-CoA <=> CoA + Acetoacetyl-CoA (R00238, EC 2.3.1.9). Catalysed by acetyl-CoA C-acetyltransferase: MMAB1_3361.
Step 2: Acetoacetyl-CoA + Acetyl-CoA <=> (S)-3-Hydroxy-3-methylglutaryl-CoA. (S)-3-Hydroxy-3-methylglutaryl-CoA + CoA <=> Acetyl-CoA + H2O + Acetoacetyl-CoA (R01978, EC 2.3.3.10). Catalysed by hydroxymethylglutaryl-CoA synthase: MMAB1_3360.
Step 3: (S)-3-Hydroxy-3-methylglutaryl-CoA <=> (R)-Mevalonate. (R)-Mevalonate + CoA + 2 NADP+ <=> (S)-3-Hydroxy-3-methylglutaryl-CoA + 2 NADPH + 2 H+ (R02082, EC 1.1.1.34). Catalysed by hydroxymethylglutaryl-CoA reductase (NADPH): MMAB1_3364.
Step 4: (R)-Mevalonate <=> (R)-5-Phosphomevalonate. ATP + (R)-Mevalonate <=> ADP + (R)-5-Phosphomevalonate (R02245, EC 2.7.1.36). Catalysed by mevalonate kinase: mvk (MMAB1_0742).
Step 5: (R)-5-Phosphomevalonate <=> trans-Anhydromevalonate 5-phosphate. (R)-5-Phosphomevalonate <=> trans-Anhydromevalonate 5-phosphate + H2O (R12894, EC 4.2.1.182). Catalysed by phosphomecalonate degydratase small subunit: MMAB1_2659; phosphomecalonate degydratase large subunit: MMAB1_1715.
Step 6: trans-Anhydromevalonate 5-phosphate <=> Isopentenyl phosphate. trans-Anhydromevalonate 5-phosphate <=> Isopentenyl phosphate + CO2 (R12895, EC 4.1.1.126). Catalysed by anhydromevalonate phosphate decarboxylase: MMAB1_1716.
Step 7: From the product of step 3: (R)-Mevalonate <=> (R)-Mevalonate 3-phosphate. Reaction R10779. No gene is listed for this step.
Step 8: (R)-Mevalonate 3-phosphate <=> (R)-Mevalonate 3,5-bisphosphate. Reaction R10780. No gene is listed for this step.
Step 9: (R)-Mevalonate 3,5-bisphosphate <=> Isopentenyl phosphate. Reaction R10781. No gene is listed for this step.
Step 10: Isopentenyl phosphate <=> Isopentenyl diphosphate. ATP + Isopentenyl phosphate <=> ADP + Isopentenyl diphosphate (R10093, EC 2.7.4.26). Catalysed by isopentenyl phosphate kinase: MMAB1_0740.
Step 11: Isopentenyl diphosphate <=> Dimethylallyl diphosphate (R01123, EC 5.3.3.2). Catalysed by isopentenyl-diphosphate Delta-isomerase: fni (MMAB1_0739).

[Lysine biosynthesis, DAP aminotransferase pathway, aspartate => lysine (module M00527, partly present)]
Step 1: L-Aspartate <=> 4-Phospho-L-aspartate. ATP + L-Aspartate <=> ADP + 4-Phospho-L-aspartate (R00480, EC 2.7.2.4). Catalysed by aspartate kinase: MMAB1_0145.
Step 2: 4-Phospho-L-aspartate <=> L-Aspartate 4-semialdehyde. L-Aspartate 4-semialdehyde + Orthophosphate + NADP+ <=> 4-Phospho-L-aspartate + NADPH + H+ (R02291, EC 1.2.1.11). Catalysed by aspartate-semialdehyde dehydrogenase: asd (MMAB1_1461).
Step 3: L-Aspartate 4-semialdehyde <=> (2S,4S)-4-Hydroxy-2,3,4,5-tetrahydrodipicolinate. L-Aspartate 4-semialdehyde + Pyruvate <=> (2S,4S)-4-Hydroxy-2,3,4,5-tetrahydrodipicolinate + H2O (R10147, EC 4.3.3.7). Catalysed by 4-hydroxy-tetrahydrodipicolinate synthase: dapA (MMAB1_1464).
Step 4: (2S,4S)-4-Hydroxy-2,3,4,5-tetrahydrodipicolinate <=> 2,3,4,5-Tetrahydrodipicolinate. 2,3,4,5-Tetrahydrodipicolinate + NAD+ + H2O <=> (2S,4S)-4-Hydroxy-2,3,4,5-tetrahydrodipicolinate + NADH + H+ (R04198, EC 1.17.1.8). Catalysed by 4-hydroxy-tetrahydrodipicolinate reductase: dapB (MMAB1_1463). Alternatively: 2,3,4,5-Tetrahydrodipicolinate + NADP+ + H2O <=> (2S,4S)-4-Hydroxy-2,3,4,5-tetrahydrodipicolinate + NADPH + H+ (R04199, EC 1.17.1.8). Catalysed by 4-hydroxy-tetrahydrodipicolinate reductase: dapB.
Step 5: 2,3,4,5-Tetrahydrodipicolinate <=> LL-2,6-Diaminoheptanedioate. Reaction R07613. No gene is listed for this step.
Step 6: LL-2,6-Diaminoheptanedioate <=> meso-2,6-Diaminoheptanedioate (R02735, EC 5.1.1.7). Catalysed by diaminopimelate epimerase: dapF (MMAB1_1744).
Step 7: meso-2,6-Diaminoheptanedioate <=> L-Lysine. meso-2,6-Diaminoheptanedioate <=> L-Lysine + CO2 (R00451, EC 4.1.1.20). Catalysed by diaminopimelate decarboxylase: lysA (MMAB1_0582).

[Heme biosynthesis, plants and bacteria, glutamate => heme (module M00121, partly present)]
Step 1: L-Glutamate <=> L-Glutamyl-tRNA(Glu). tRNA(Glu) + L-Glutamate + ATP <=> L-Glutamyl-tRNA(Glu) + Diphosphate + AMP (R05578, EC 6.1.1.17). Catalysed by glutamyl-tRNA synthetase: gltX (MMAB1_0736).
Step 2: L-Glutamyl-tRNA(Glu) <=> (S)-4-Amino-5-oxopentanoate. L-Glutamyl-tRNA(Glu) + NADPH + H+ <=> (S)-4-Amino-5-oxopentanoate + tRNA(Glu) + NADP+ (R04109, EC 1.2.1.70). Catalysed by glutamyl-tRNA reductase: hemA (MMAB1_2466).
Step 3: (S)-4-Amino-5-oxopentanoate <=> 5-Aminolevulinate. 5-Aminolevulinate <=> (S)-4-Amino-5-oxopentanoate (R02272, EC 5.4.3.8). Catalysed by glutamate-1-semialdehyde 2,1-aminomutase: hemL (MMAB1_2468).
Step 4: 5-Aminolevulinate <=> Porphobilinogen. 2 5-Aminolevulinate <=> Porphobilinogen + 2 H2O (R00036, EC 4.2.1.24). Catalysed by porphobilinogen synthase: hemB (MMAB1_2467).
Step 5: Porphobilinogen <=> Hydroxymethylbilane. 4 Porphobilinogen + H2O <=> Hydroxymethylbilane + 4 Ammonia (R00084, EC 2.5.1.61). Catalysed by hydroxymethylbilane synthase: hemC (MMAB1_2469).
Step 6: Hydroxymethylbilane <=> Uroporphyrinogen III. Hydroxymethylbilane <=> Uroporphyrinogen III + H2O (R03165, EC 4.2.1.75). Catalysed by uroporphyrinogen-III synthase: MMAB1_2105.
Step 7: Uroporphyrinogen III <=> Coproporphyrinogen III. Reaction R03197. No gene is listed for this step.
Step 8: Coproporphyrinogen III <=> Protoporphyrinogen IX. Reaction R03220 or R06895. No gene is listed for this step.
Step 9: Protoporphyrinogen IX <=> Protoporphyrin. Protoporphyrinogen IX + 3 Quinone <=> Protoporphyrin + 3 Hydroquinone (R09489, EC 1.3.5.3). Catalysed by menaquinone-dependent protoporphyrinogen oxidase: MMAB1_0733, MMAB1_2592.
Step 10: Protoporphyrin <=> Heme. Reaction R00310. No gene is listed for this step.

[Siroheme biosynthesis, glutamyl-tRNA => siroheme (module M00846, partly present)]
Step 1: L-Glutamyl-tRNA(Glu) <=> (S)-4-Amino-5-oxopentanoate. Reaction R04109 (hemA), as in step 2 of module M00121.
Step 2: (S)-4-Amino-5-oxopentanoate <=> 5-Aminolevulinate. Reaction R02272 (hemL), as in step 3 of module M00121.
Step 3: 5-Aminolevulinate <=> Porphobilinogen. Reaction R00036 (hemB), as in step 4 of module M00121.
Step 4: Porphobilinogen <=> Hydroxymethylbilane. Reaction R00084 (hemC), as in step 5 of module M00121.
Step 5: Hydroxymethylbilane <=> Uroporphyrinogen III. Reaction R03165 (MMAB1_2105), as in step 6 of module M00121.
Step 6: Uroporphyrinogen III <=> Precorrin 2. 2 S-Adenosyl-L-methionine + Uroporphyrinogen III <=> 2 S-Adenosyl-L-homocysteine + Precorrin 2 (R03194, EC 2.1.1.107). Catalysed by uroporphyrin-III C-methyltransferase: cobA (MMAB1_2470).
Step 7: Precorrin 2 <=> Sirohydrochlorin. Precorrin 2 + NAD+ <=> Sirohydrochlorin + NADH + H+ (R03947, EC 1.3.1.76). Catalysed by precorrin-2 dehydrogenase: cysG (MMAB1_2465).
Step 8: Sirohydrochlorin <=> Siroheme. Reaction R02864. No gene is listed for this step.

[Threonine biosynthesis, aspartate => homoserine => threonine (module M00018, partly present)]
Step 1: L-Aspartate <=> 4-Phospho-L-aspartate. Reaction R00480 (MMAB1_0145), as in step 1 of module M00527.
Step 2: 4-Phospho-L-aspartate <=> L-Aspartate 4-semialdehyde. Reaction R02291 (asd), as in step 2 of module M00527.
Step 3: L-Aspartate 4-semialdehyde <=> L-Homoserine. L-Homoserine + NAD+ <=> L-Aspartate 4-semialdehyde + NADH + H+ (R01773, EC 1.1.1.3). Catalysed by homoserine dehydrogenase: hom (MMAB1_2447). Alternatively: L-Homoserine + NADP+ <=> L-Aspartate 4-semialdehyde + NADPH + H+ (R01775, EC 1.1.1.3). Catalysed by homoserine dehydrogenase: hom.
Step 4: L-Homoserine <=> O-Phospho-L-homoserine. Reaction R01771. No gene is listed for this step.
Step 5: O-Phospho-L-homoserine <=> L-Threonine. O-Phospho-L-homoserine + H2O <=> L-Threonine + Orthophosphate (R01466, EC 4.2.3.1). Catalysed by threonine synthase: thrC (MMAB1_0885).

[Ornithine-ammonia cycle (module M00978, partly present)]
Step 1: Ammonia <=> L-Glutamine. ATP + L-Glutamate + Ammonia <=> ADP + Orthophosphate + L-Glutamine (R00253, EC 6.3.1.2). Catalysed by glutamine synthetase: MMAB1_1709, glnA (MMAB1_2000), glnA (MMAB1_3208).
Step 2: L-Glutamine <=> Carbamoyl phosphate. 2 ATP + L-Glutamine + HCO3- + H2O <=> 2 ADP + Orthophosphate + L-Glutamate + Carbamoyl phosphate (R00575, EC 6.3.5.5). Catalysed by carbamoyl-phosphate synthase large subunit: carB (MMAB1_2479); carbamoyl-phosphate synthase small subunit: carA (MMAB1_2478).
Step 3: Carbamoyl phosphate <=> L-Citrulline. Carbamoyl phosphate + L-Ornithine <=> Orthophosphate + L-Citrulline (R01398, EC 2.1.3.3). Catalysed by ornithine carbamoyltransferase: argF (MMAB1_2493).
Step 4: L-Citrulline <=> N-(L-Arginino)succinate. ATP + L-Citrulline + L-Aspartate <=> AMP + Diphosphate + N-(L-Arginino)succinate (R01954, EC 6.3.4.5). Catalysed by argininosuccinate synthase: argG (MMAB1_2488).
Step 5: N-(L-Arginino)succinate <=> L-Arginine. N-(L-Arginino)succinate <=> Fumarate + L-Arginine (R01086, EC 4.3.2.1). Catalysed by argininosuccinate lyase: argH (MMAB1_1182).
Step 6: L-Arginine <=> CO2 + Ammonia. Reaction R13308. No gene is listed for this step.

[Shikimate pathway, phosphoenolpyruvate + erythrose-4P => chorismate (module M00022, partly present)]
Step 1: Phosphoenolpyruvate + D-Erythrose 4-phosphate <=> 2-Dehydro-3-deoxy-D-arabino-heptonate 7-phosphate. Reaction R01826. No gene is listed for this step.
Step 2: 2-Dehydro-3-deoxy-D-arabino-heptonate 7-phosphate <=> 3-Dehydroquinate. Reaction R03083. No gene is listed for this step.
Step 3: 3-Dehydroquinate <=> 3-Dehydroshikimate. 3-Dehydroquinate <=> 3-Dehydroshikimate + H2O (R03084, EC 4.2.1.10). Catalysed by 3-dehydroquinate dehydratase I: aroD (MMAB1_2649).
Step 4: 3-Dehydroshikimate <=> Shikimate. Reaction R02413. No gene is listed for this step.
Step 5: Shikimate <=> Shikimate 3-phosphate. ATP + Shikimate <=> ADP + Shikimate 3-phosphate (R02412, EC 2.7.1.71). Catalysed by shikimate kinase: aroK (MMAB1_3236).
Step 6: Shikimate 3-phosphate <=> 5-O-(1-Carboxyvinyl)-3-phosphoshikimate. Phosphoenolpyruvate + Shikimate 3-phosphate <=> Orthophosphate + 5-O-(1-Carboxyvinyl)-3-phosphoshikimate (R03460, EC 2.5.1.19). Catalysed by 3-phosphoshikimate 1-carboxyvinyltransferase: aroA (MMAB1_2645).
Step 7: 5-O-(1-Carboxyvinyl)-3-phosphoshikimate <=> Chorismate. 5-O-(1-Carboxyvinyl)-3-phosphoshikimate <=> Chorismate + Orthophosphate (R01714, EC 4.2.3.5). Catalysed by chorismate synthase: aroC (MMAB1_2647).

[Phenylalanine biosynthesis, chorismate => phenylpyruvate => phenylalanine (module M00024, partly present)]
Step 1: Chorismate <=> Prephenate (R01715, EC 5.4.99.5). Catalysed by chorismate mutase: MMAB1_0111.
Step 2: Prephenate <=> Phenylpyruvate. Prephenate <=> Phenylpyruvate + H2O + CO2 (R01373, EC 4.2.1.51). Catalysed by prephenate dehydratase: pheA (MMAB1_2644).
Step 3: Phenylpyruvate <=> L-Phenylalanine. L-Phenylalanine + 2-Oxoglutarate <=> Phenylpyruvate + L-Glutamate (R00694, EC 2.6.1.1, 2.6.1.9). Catalysed by aspartate aminotransferase: MMAB1_1493, aspC (MMAB1_1916); histidinol-phosphate aminotransferase: hisC.

[Leucine biosynthesis, 2-oxoisovalerate => 2-oxoisocaproate (module M00432, partly present)]
Step 1: 3-Methyl-2-oxobutanoic acid + Acetyl-CoA <=> alpha-Isopropylmalate. alpha-Isopropylmalate + CoA <=> Acetyl-CoA + 3-Methyl-2-oxobutanoic acid + H2O (R01213, EC 2.3.3.13). Catalysed by 2-isopropylmalate synthase: leuA (MMAB1_1000).
Step 2: alpha-Isopropylmalate <=> (2R,3S)-3-Isopropylmalate. alpha-Isopropylmalate <=> 2-Isopropylmaleate + H2O (R03968, EC 4.2.1.33). Catalysed by 3-isopropylmalate/(R)-2-methylmalate dehydratase large subunit: leuC (MMAB1_0393); 3-isopropylmalate/(R)-2-methylmalate dehydratase small subunit: MMAB1_0394. Then: (2R,3S)-3-Isopropylmalate <=> 2-Isopropylmaleate + H2O (R04001, EC 4.2.1.33). Catalysed by 3-isopropylmalate/(R)-2-methylmalate dehydratase large subunit: leuC; 3-isopropylmalate/(R)-2-methylmalate dehydratase small subunit: MMAB1_0394.
Step 3: (2R,3S)-3-Isopropylmalate => 4-Methyl-2-oxopentanoate. Reaction R04426 then R01652. No gene is listed for this step.

[Heme biosynthesis, archaea, siroheme => heme (module M00847, partly present)]
Step 1: Siroheme <=> 12,18-Didecarboxysiroheme. Siroheme <=> 12,18-Didecarboxysiroheme + 2 CO2 (R12000, EC 4.1.1.111). Catalysed by siroheme decarboxylase: MMAB1_3017, MMAB1_3018.
Step 2: 12,18-Didecarboxysiroheme <=> Fe-coproporphyrin III (R12001). Catalysed by Fe-coproporphyrin III synthase: MMAB1_3019.
Step 3: Fe-coproporphyrin III <=> Heme. Reaction R12002 or R11522. No gene is listed for this step.

[dTDP-L-Rha biosynthesis, Glc-1P => dTDP-L-Rha (module M00793, partly present)]
Step 1: D-Glucose 1-phosphate <=> dTDP-glucose. dTTP + D-Glucose 1-phosphate <=> Diphosphate + dTDP-glucose (R02328, EC 2.7.7.24). Catalysed by glucose-1-phosphate thymidylyltransferase: MMAB1_1835; UDP-N-acetylglucosamine diphosphorylase / glucose-1-phosphate thymidylyltransferase / UDP-N-acetylgalactosamine diphosphorylase / glucosamine-1-phosphate N-acetyltransferase / galactosamine-1-phosphate N-acetyltransferase: rfbA (MMAB1_1836).
Step 2: dTDP-glucose <=> dTDP-4-oxo-6-deoxy-D-glucose. dTDP-glucose <=> dTDP-4-oxo-6-deoxy-D-glucose + H2O (R06513, EC 4.2.1.46). Catalysed by dTDP-glucose 4,6-dehydratase: MMAB1_2317.
Step 3: dTDP-4-oxo-6-deoxy-D-glucose <=> dTDP-4-dehydro-beta-L-rhamnose. Reaction R06514. No gene is listed for this step.
Step 4: dTDP-4-dehydro-beta-L-rhamnose <=> dTDP-L-rhamnose. Reaction R02777. No gene is listed for this step.

[Further reactions]
D-Ribulose 1,5-bisphosphate <=> 2-Phosphoglycolate + 3-Phospho-D-glycerate. D-Ribulose 1,5-bisphosphate + Oxygen <=> 3-Phospho-D-glycerate + 2-Phosphoglycolate (R03140, EC 4.1.1.39). Catalysed by ribulose-bisphosphate carboxylase large chain: rbcL (MMAB1_2868).
2-Phosphoglycolate <=> Glycolate. 2-Phosphoglycolate + H2O <=> Glycolate + Orthophosphate (R01334, EC 3.1.3.18). Catalysed by phosphoglycolate phosphatase: MMAB1_0579.
Glyoxylate + L-Glutamate <=> 2-Oxoglutarate + Glycine. Glycine + 2-Oxoglutarate <=> Glyoxylate + L-Glutamate (R00372, EC 2.6.1.-). Catalysed by 2-aminoadipate transaminase: MMAB1_1196.
Glycine <=> L-Serine. 5,10-Methylenetetrahydrofolate + Glycine + H2O <=> Tetrahydrofolate + L-Serine (R00945, EC 2.1.2.1). Catalysed by glycine hydroxymethyltransferase: MMAB1_0696, MMAB1_0697.
Glycine <=> Ammonia. Glycine + Tetrahydrofolate + NAD+ <=> 5,10-Methylenetetrahydrofolate + Ammonia + CO2 + NADH + H+ (R01221, EC 1.4.1.27). Catalysed by dihydrolipoyl dehydrogenase: MMAB1_0563.
D-Ribulose 5-phosphate <=> L-3,4-Dihydroxybutan-2-one 4-phosphate. D-Ribulose 5-phosphate <=> L-3,4-Dihydroxybutan-2-one 4-phosphate + Formate (R07281, EC 4.1.99.12). Catalysed by 3,4-dihydroxy 2-butanone 4-phosphate synthase: ribB (MMAB1_3357).
5-Amino-6-(1-D-ribitylamino)uracil + L-3,4-Dihydroxybutan-2-one 4-phosphate <=> 6,7-Dimethyl-8-(D-ribityl)lumazine. 5-Amino-6-(1-D-ribitylamino)uracil + L-3,4-Dihydroxybutan-2-one 4-phosphate <=> 6,7-Dimethyl-8-(D-ribityl)lumazine + 2 H2O + Orthophosphate (R04457, EC 2.5.1.78). Catalysed by 6,7-dimethyl-8-ribityllumazine synthase: ribH (MMAB1_1915).
6,7-Dimethyl-8-(D-ribityl)lumazine <=> Riboflavin. 2 6,7-Dimethyl-8-(D-ribityl)lumazine <=> Riboflavin + 5-Amino-6-(1-D-ribitylamino)uracil (R00066, EC 2.5.1.9). Catalysed by riboflavin synthase: ribC (MMAB1_1914).
FMN <=> FAD. ATP + FMN <=> Diphosphate + FAD (R00161, EC 2.7.7.2). Catalysed by FAD synthetase: ribL (MMAB1_3197).
1,4-Dihydroxy-2-naphthoate + all-trans-Polyprenyl diphosphate <=> Demethylmenaquinol. all-trans-Polyprenyl diphosphate + 1,4-Dihydroxy-2-naphthoate <=> Demethylmenaquinol + Diphosphate + CO2 (R10757, EC 2.5.1.74). Catalysed by 1,4-dihydroxy-2-naphthoate polyprenyltransferase: MMAB1_3394.
D-Fructose 6-phosphate <=> D-Mannose 6-phosphate. D-Mannose 6-phosphate <=> D-Fructose 6-phosphate (R00772, EC 5.3.1.8). Catalysed by mannose-1-phosphate guanylyltransferase / mannose-6-phosphate isomerase: epsM (MMAB1_1423).
D-Mannose 6-phosphate <=> D-Mannose 1-phosphate (R01818, EC 5.4.2.8). Catalysed by phosphomannomutase: glmM (MMAB1_3416); phosphomannomutase / phosphoglucomutase: MMAB1_1434, MMAB1_1435.
D-Mannose 1-phosphate <=> GDP-mannose. GTP + D-Mannose 1-phosphate <=> Diphosphate + GDP-mannose (R00885, EC 2.7.7.13). Catalysed by mannose-1-phosphate guanylyltransferase: rfbM (MMAB1_0345); mannose-1-phosphate guanylyltransferase / mannose-6-phosphate isomerase: epsM.
Indoleglycerol phosphate <=> Indole. Indoleglycerol phosphate <=> Indole + D-Glyceraldehyde 3-phosphate (R02340, EC 4.2.1.20). Catalysed by tryptophan synthase beta chain: trpB (MMAB1_1932).
L-Methionine <=> S-Adenosyl-L-methionine. Orthophosphate + Diphosphate + S-Adenosyl-L-methionine <=> ATP + L-Methionine + H2O (R00177, EC 2.5.1.6). Catalysed by S-adenosylmethionine synthetase: mat (MMAB1_1163).
(S)-Malate <=> Oxaloacetate. (S)-Malate + NAD+ <=> Oxaloacetate + NADH + H+ (R00342, EC 1.1.1.37). Catalysed by malate dehydrogenase: mdhA (MMAB1_1116), mdh (MMAB1_3447).
Amylose <=> Starch (R02110, EC 2.4.1.18). Catalysed by 1,4-alpha-glucan branching enzyme: MMAB1_3002.
Chorismate <=> Anthranilate. Chorismate + Ammonia <=> Anthranilate + Pyruvate + H2O (R00985, EC 4.1.3.27). Catalysed by anthranilate synthase component I: MMAB1_1933; anthranilate synthase component II: trpG (MMAB1_1934).
Chorismate <=> Anthranilate. Chorismate + L-Glutamine <=> Anthranilate + Pyruvate + L-Glutamate (R00986, EC 4.1.3.27). Catalysed by anthranilate synthase component I: MMAB1_1933; anthranilate synthase component II: trpG.
N-(5-Phospho-D-ribosyl)anthranilate <=> 1-(2-Carboxyphenylamino)-1-deoxy-D-ribulose 5-phosphate (R03509, EC 5.3.1.24). Catalysed by phosphoribosylanthranilate isomerase: trpF (MMAB1_0310), MMAB1_1940.
1-(2-Carboxyphenylamino)-1-deoxy-D-ribulose 5-phosphate <=> Indoleglycerol phosphate. 1-(2-Carboxyphenylamino)-1-deoxy-D-ribulose 5-phosphate <=> Indoleglycerol phosphate + CO2 + H2O (R03508, EC 4.1.1.48). Catalysed by indole-3-glycerol phosphate synthase: MMAB1_1939.
Indoleglycerol phosphate <=> L-Tryptophan. L-Serine + Indoleglycerol phosphate <=> L-Tryptophan + D-Glyceraldehyde 3-phosphate + H2O (R02722, EC 4.2.1.20). Catalysed by tryptophan synthase beta chain: trpB.
